Lactobacillus sharpeae JCM 1186 = DSM 20505 (Tjmoutinho/Lactobacillus): Lysine biosynthesis
Organism: Lacticaseibacillus sharpeae JCM 1186 = DSM 20505
6 reactions and 3 genes.
The model file names no subsystems; reactions are grouped by the subsystem or pathway that their identifiers have in BiGG, VMH, KEGG or MetaCyc, so a group may be only a fragment of its pathway.

1. N6-Acetyl-LL-2,6-diaminoheptanedioate amidohydrolase (rxn01972_c), EC 3.5.1.47
   H2O + N-acetyl-LL-2,6-diaminopimelate <-> Acetate + LL-2,6-Diaminopimelate  (cytosol)
   Genes: 1291052_._5_._peg_._1478

2. rxn03012 (rxn03012_c), EC 3.5.99.-
   L-2-Amino-6-oxopimelate -> H2O + H+ + tetrahydrodipicolinate  (cytosol)

3. Acetyl-CoA:L-2,3,4,5-tetrahydrodipicolinate N2-acetyltransferase (rxn03030_c), EC 2.3.1.89
   H2O + Acetyl-CoA + tetrahydrodipicolinate <-> CoA + L-2-Acetamido-6-oxopimelate  (cytosol)
   Genes: 1291052_._5_._peg_._1479

4. meso-2,6-diaminoheptanedioate carboxy-lyase (L-lysine-forming) (rxn00313_c), EC 4.1.1.20
   H+ + meso-2,6-Diaminopimelate <-> CO2 + L-Lysine  (cytosol)
   Genes: 1291052_._5_._peg_._1480

5. UDP-N-acetylmuramoyl-L-alanyl-D-glutamate:(L)-meso-2,6-diaminoheptanedioate gamma-ligase (ADP-forming) (rxn02011_c), EC 6.3.2.13
   ATP + meso-2,6-Diaminopimelate + UDP-N-acetylmuramoyl-L-alanyl-D-glutamate -> ADP + Phosphate + H+ + UDP-N-acetylmuramoyl-L-alanyl-D-gamma-glutamyl-meso-2-6-diaminopimelate  (cytosol)

6. UDP-N-acetylmuramoyl-L-alanyl-D-glutamyl-meso-2,6-diaminoheptanedioate:D-alanyl-D-alanine ligase(ADP-forming) (rxn03164_c), EC 6.3.2.10, 6.3.2.15
   ATP + Ala-Ala + UDP-N-acetylmuramoyl-L-alanyl-D-gamma-glutamyl-meso-2-6-diaminopimelate -> ADP + Phosphate + H+ + UDP-N-acetylmuramoyl-L-alanyl-D-glutamyl-6-carboxy-L-lysyl-D-alanyl- D-alanine  (cytosol)

Genes: 1291052_._5_._peg_._1479, 1291052_._5_._peg_._1478, 1291052_._5_._peg_._1480